One subsystem of Lactobacillus iners DSM 13335 (Tjmoutinho/Lactobacillus), a genome-scale metabolic model of Lactobacillus iners DSM 13335: 4 reactions and 1 gene.
The model file names no subsystems; reactions are grouped by the subsystem or pathway that their identifiers have in BiGG, VMH, KEGG or MetaCyc, so a group may be only a fragment of its pathway.

- H2O + Taurochenodeoxycholate <=> Taurine + Chenodiol in the cytosol. chenodeoxycholoyltaurine amidohydrolase (EC 3.5.1.24, 3.5.1.74), encoded by 525328_._13_._peg_._490.
- H2O + Taurocholate <=> Taurine + Cholate in the cytosol. Taurocholate amidohydrolase (EC 3.5.1.24), encoded by 525328_._13_._peg_._490.
- H2O + Glycocholate <=> Glycine + Cholate in the cytosol. Glycocholate amidohydrolase (EC 3.5.1.24), encoded by 525328_._13_._peg_._490.
- H2O + Glycochenodeoxycholate <=> Glycine + Chenodiol in the cytosol. Glycochenodeoxycholate amidohydrolase (EC 3.5.1.24), encoded by 525328_._13_._peg_._490.

Subsystem: Primary bile acid biosynthesis